Pathway: Biosynthesis of secondary metabolites - Actibacterium sp. EMB200-NS6 (part 2 of 2)
KEGG pathway con01110
Organism: Actibacterium sp. EMB200-NS6 (Prokaryotes > Bacteria > Alphaproteobacteria > Actibacterium)
Derived from the reference map by orthology, which does not show that the pathway is active here.
Only part of this genome's gene assignments is listed here.

## Further reactions
- trans,trans-Farnesyl diphosphate <=> di-trans,poly-cis-Undecaprenyl diphosphate. trans,trans-Farnesyl diphosphate + 8 Isopentenyl diphosphate <=> di-trans,poly-cis-Undecaprenyl diphosphate + 8 Diphosphate (R06447, EC 2.5.1.31). Catalysed by undecaprenyl diphosphate synthase: TQ29_08540.
- trans,trans-Farnesyl diphosphate <=> all-trans-Octaprenyl diphosphate. trans,trans-Farnesyl diphosphate + 5 Isopentenyl diphosphate <=> all-trans-Octaprenyl diphosphate + 5 Diphosphate (R09248, EC 2.5.1.90). Catalysed by octaprenyl-diphosphate synthase: TQ29_15245.
- Acyl-carrier protein + Malonyl-CoA <=> Malonyl-[acyl-carrier protein]. Malonyl-CoA + Acyl-carrier protein <=> CoA + Malonyl-[acyl-carrier protein] (R01626, EC 2.3.1.39). Catalysed by [acyl-carrier-protein] S-malonyltransferase: TQ29_08075.
- Acetyl-CoA <=> Malonyl-CoA. ATP + Acetyl-CoA + HCO3- <=> ADP + Orthophosphate + Malonyl-CoA (R00742, EC 6.4.1.2). Catalysed by acetyl-CoA carboxylase, biotin carboxylase subunit: TQ29_13105; acetyl-CoA carboxylase carboxyl transferase subunit alpha: TQ29_15165; acetyl-CoA carboxylase carboxyl transferase subunit beta: TQ29_01415; acetyl-CoA carboxylase biotin carboxyl carrier protein: TQ29_13100.
- Acetaldehyde <=> Acetate. Acetaldehyde + NAD+ + H2O <=> Acetate + NADH + H+ (R00710, EC 1.2.1.3). Catalysed by aldehyde dehydrogenase (NAD+): TQ29_05675, TQ29_11680, TQ29_11935, TQ29_14555, TQ29_16845.
- Acetate <=> Acetyl-CoA. ATP + Acetate + CoA <=> AMP + Diphosphate + Acetyl-CoA (R00235, EC 6.2.1.1). Catalysed by acetyl-CoA synthetase: TQ29_13040.
- Propanoyl-CoA + Acetyl-CoA <=> 2-Methylacetoacetyl-CoA. Propanoyl-CoA + Acetyl-CoA <=> CoA + 2-Methylacetoacetyl-CoA (R00927, EC 2.3.1.16). Catalysed by acetyl-CoA acyltransferase: TQ29_18105.
- Acetaldehyde <=> Acetate. Acetaldehyde + NADP+ + H2O <=> Acetate + NADPH + H+ (R00711, EC 1.2.1.-). Catalysed by aldehyde dehydrogenase: TQ29_20030.
- Malonyl-CoA <=> Dodecanoyl-[acyl-carrier protein]. Malonyl-CoA + Acetyl-CoA <=> Dodecanoyl-[acyl-carrier protein] (R11671). Catalysed by 3-oxoacyl-[acyl-carrier protein] reductase: TQ29_04270, TQ29_08080; enoyl-[acyl-carrier protein] reductase I: TQ29_03660, TQ29_04445, TQ29_10540; [acyl-carrier-protein] S-malonyltransferase: TQ29_08075.
- L-Aspartate <=> Oxaloacetate. L-Aspartate + 2-Oxoglutarate <=> Oxaloacetate + L-Glutamate (R00355, EC 2.6.1.1). Catalysed by aspartate aminotransferase: TQ29_03945; aspartate aminotransferase: TQ29_01550.
- Oxaloacetate <=> Phosphoenolpyruvate. ATP + Oxaloacetate <=> ADP + Phosphoenolpyruvate + CO2 (R00341, EC 4.1.1.49). Catalysed by phosphoenolpyruvate carboxykinase (ATP): TQ29_01755.
- Pyruvate <=> Phosphoenolpyruvate. ATP + Pyruvate + H2O <=> AMP + Phosphoenolpyruvate + Orthophosphate (R00199, EC 2.7.9.2). Catalysed by pyruvate, water dikinase: TQ29_12795, TQ29_12800.
- Pyruvate <=> Phosphoenolpyruvate. ATP + Pyruvate <=> ADP + Phosphoenolpyruvate (R00200, EC 2.7.1.40). Catalysed by pyruvate kinase: TQ29_15115.
- Pyruvate <=> Acetyl-CoA. Pyruvate + CoA + NAD+ <=> Acetyl-CoA + CO2 + NADH + H+ (R00209, EC 1.2.1.104). Catalysed by pyruvate dehydrogenase E1 component subunit alpha: TQ29_08215; pyruvate dehydrogenase E1 component subunit beta: TQ29_08210; pyruvate dehydrogenase E1 component: TQ29_19200; dihydrolipoyl dehydrogenase: TQ29_02395, TQ29_10845; pyruvate dehydrogenase E2 component (dihydrolipoyllysine-residue acetyltransferase): TQ29_08205.
- L-Tyrosine <=> 3-(4-Hydroxyphenyl)pyruvate. L-Tyrosine + 2-Oxoglutarate <=> 3-(4-Hydroxyphenyl)pyruvate + L-Glutamate (R00734, EC 2.6.1.1, 2.6.1.9). Catalysed by aspartate aminotransferase: TQ29_03945; aspartate aminotransferase: TQ29_01550; histidinol-phosphate aminotransferase: TQ29_02820, TQ29_15850.
- Dimethylallyl diphosphate <=> tRNA containing 6-isopentenyladenosine. Dimethylallyl diphosphate + tRNA adenine <=> Diphosphate + tRNA containing 6-isopentenyladenosine (R01122, EC 2.5.1.75). Catalysed by tRNA dimethylallyltransferase: TQ29_08525.
- Dimethylallyl diphosphate <=> 1-Hydroxy-2-methyl-2-butenyl 4-diphosphate. Dimethylallyl diphosphate + 2 Oxidized ferredoxin + H2O <=> 1-Hydroxy-2-methyl-2-butenyl 4-diphosphate + 2 Reduced ferredoxin + 2 H+ (R08210, EC 1.17.7.4). Catalysed by 4-hydroxy-3-methylbut-2-en-1-yl diphosphate reductase: ispH.
- Menaquinone <=> Menaquinol. Menaquinone + H+ + NADH <=> Menaquinol + NAD+ (R02964, EC 1.6.5.2). Catalysed by NAD(P)H dehydrogenase (quinone): TQ29_04150, TQ29_04155; NAD(P)H dehydrogenase (quinone): TQ29_10055; NAD(P)H dehydrogenase (quinone): TQ29_17490.
- Isochorismate <=> Salicylate. Isochorismate <=> Salicylate + Pyruvate (R06602, EC 4.2.99.21). Catalysed by isochorismate pyruvate lyase: TQ29_05325.
- Phylloquinol <=> Phylloquinone. Phylloquinone + NADH + H+ <=> Phylloquinol + NAD+ (R03816, EC 1.6.5.2). Catalysed by NAD(P)H dehydrogenase (quinone): TQ29_04150, TQ29_04155; NAD(P)H dehydrogenase (quinone): TQ29_10055; NAD(P)H dehydrogenase (quinone): TQ29_17490.
- Diacetyl <=> (S)-Acetoin. Diacetyl + NADH + H+ <=> (S)-Acetoin + NAD+ (R09078, EC 1.1.1.304). Catalysed by meso-butanediol dehydrogenase / (S,S)-butanediol dehydrogenase / diacetyl reductase: TQ29_15645.
- 2-Oxoglutarate <=> Succinyl-CoA. 2-Oxoglutarate + CoA + NAD+ <=> Succinyl-CoA + CO2 + NADH + H+ (R08549, EC 1.2.1.105). Catalysed by 2-oxoglutarate dehydrogenase E1 component: sucA (TQ29_02410); dihydrolipoyl dehydrogenase: TQ29_02395, TQ29_10845; 2-oxoglutarate dehydrogenase E2 component (dihydrolipoamide succinyltransferase): TQ29_02405.
- L-Glutamate <=> 2-Oxoglutarate. 2 L-Glutamate + NADP+ <=> L-Glutamine + 2-Oxoglutarate + NADPH + H+ (R00114, EC 1.4.1.13). Catalysed by glutamate synthase (NADPH) large chain: TQ29_00635; glutamate synthase (NADPH) small chain: TQ29_00620.
- L-Glutamate <=> L-Glutamyl 5-phosphate. ATP + L-Glutamate <=> ADP + L-Glutamyl 5-phosphate (R00239, EC 2.7.2.11). Catalysed by glutamate 5-kinase: TQ29_09495.
- L-Glutamate <=> N-Acetyl-L-glutamate. Acetyl-CoA + L-Glutamate <=> CoA + N-Acetyl-L-glutamate (R00259, EC 2.3.1.1). Catalysed by glutamate N-acetyltransferase / amino-acid N-acetyltransferase: TQ29_00405.
- N-Acetyl-L-glutamate <=> N-Acetyl-L-glutamate 5-phosphate. ATP + N-Acetyl-L-glutamate <=> ADP + N-Acetyl-L-glutamate 5-phosphate (R02649, EC 2.7.2.8). Catalysed by acetylglutamate kinase: TQ29_02150.
- L-Glutamate + L-Aspartate 4-semialdehyde <=> 2-Oxoglutarate + L-2,4-Diaminobutanoate (R06977, EC 2.6.1.76). Catalysed by diaminobutyrate-2-oxoglutarate transaminase: TQ29_10345.
- Uroporphyrinogen I <=> Coproporphyrinogen I. Uroporphyrinogen I <=> Coproporphyrinogen I + 4 CO2 (R04972, EC 4.1.1.37). Catalysed by uroporphyrinogen decarboxylase: TQ29_14810.
- Coproporphyrinogen III <=> Coproporphyrin III. Coproporphyrinogen III + 3 Oxygen <=> Coproporphyrin III + 3 Hydrogen peroxide (R04178, EC 1.3.3.15). Catalysed by protoporphyrinogen/coproporphyrinogen III oxidase: TQ29_05725.
- Heme <=> Heme O. Heme + H2O + trans,trans-Farnesyl diphosphate <=> Heme O + Diphosphate (R07411, EC 2.5.1.141). Catalysed by heme o synthase: TQ29_05460.
- Heme O <=> Heme A. Heme O + H2O + 2 Acceptor <=> Heme A + 2 Reduced acceptor (R07412, EC 1.17.99.9). Catalysed by heme a synthase: TQ29_09455.
- Heme <=> Biliverdin-IX-delta. Heme + 3 Reduced acceptor + 3 Oxygen <=> Biliverdin-IX-delta + CO + Fe2+ + 3 Acceptor + 3 H2O (R11816, EC 1.14.99.58). Catalysed by heme oxygenase (biliverdin-IX-beta and delta-forming): TQ29_09950.
- 3-Phospho-D-glycerate <=> 3-Phospho-D-glyceroyl phosphate. ATP + 3-Phospho-D-glycerate <=> ADP + 3-Phospho-D-glyceroyl phosphate (R01512, EC 2.7.2.3). Catalysed by phosphoglycerate kinase: pgk (TQ29_08230), pgk (TQ29_11265).
- 3-Phospho-D-glycerate <=> 3-Phosphonooxypyruvate. 3-Phospho-D-glycerate + NAD+ <=> 3-Phosphonooxypyruvate + NADH + H+ (R01513, EC 1.1.1.95). Catalysed by D-3-phosphoglycerate dehydrogenase / 2-oxoglutarate reductase: TQ29_01105, TQ29_13310.
- L-Serine <=> Pyruvate. L-Serine <=> Pyruvate + Ammonia (R00220, EC 4.3.1.19). Catalysed by threonine dehydratase: TQ29_03635, eutB (TQ29_09635).
- L-Serine <=> O-Phospho-L-serine. O-Phospho-L-serine + H2O <=> L-Serine + Orthophosphate (R00582, EC 3.1.3.3). Catalysed by phosphoserine phosphatase: TQ29_01115.
- O-Phospho-L-serine <=> 3-Phosphonooxypyruvate. O-Phospho-L-serine + 2-Oxoglutarate <=> 3-Phosphonooxypyruvate + L-Glutamate (R04173, EC 2.6.1.52). Catalysed by phosphoserine aminotransferase: TQ29_01110.
- L-Cystathionine <=> L-Homocysteine. L-Cystathionine + H2O <=> L-Homocysteine + Ammonia + Pyruvate (R01286, EC 4.4.1.13). Catalysed by cysteine-S-conjugate beta-lyase: TQ29_01645.
- L-Homocysteine <=> L-Methionine. 5-Methyltetrahydrofolate + L-Homocysteine <=> Tetrahydrofolate + L-Methionine (R00946, EC 2.1.1.13). Catalysed by 5-methyltetrahydrofolate--homocysteine methyltransferase: TQ29_07825, TQ29_08955.
- 2-(2'-Methylthio)ethylmalic acid <=> 3-(2'-Methylthio)ethylmalic acid (R08620, EC 4.2.1.170). Catalysed by 3-isopropylmalate/(R)-2-methylmalate dehydratase large subunit: TQ29_01285.
- 2-Oxo-5-methylthiopentanoic acid <=> Homomethionine. 2-Oxo-5-methylthiopentanoic acid + L-Amino acid <=> Homomethionine + 2-Oxo acid (R08622, EC 2.6.1.-). Catalysed by branched-chain amino acid aminotransferase: TQ29_02575, TQ29_17330.
- D-Glycerate <=> 2-Phospho-D-glycerate. D-Glycerate + ATP <=> 2-Phospho-D-glycerate + ADP (R08572, EC 2.7.1.165). Catalysed by glycerate 2-kinase: TQ29_13565.
- 2-Phospho-D-glycerate <=> Phosphoenolpyruvate. 2-Phospho-D-glycerate <=> Phosphoenolpyruvate + H2O (R00658, EC 4.2.1.11). Catalysed by enolase 1/2/3: eno (TQ29_08265).
- 2-Phospho-D-glycerate <=> 3-Phospho-D-glycerate (R01518, EC 5.4.2.12). Catalysed by 2,3-bisphosphoglycerate-independent phosphoglycerate mutase: TQ29_01195.
- Ammonia <=> L-Glutamine. L-Glutamine + H2O <=> L-Glutamate + Ammonia (R00256, EC 3.5.1.2, 6.3.5.5). Catalysed by glutaminase: TQ29_09110; carbamoyl-phosphate synthase large subunit: TQ29_03370; carbamoyl-phosphate synthase small subunit: TQ29_11770; phosphoribosylformylglycinamidine synthase subunit PurQ / glutaminase: TQ29_08920.
- L-Proline <=> (S)-1-Pyrroline-5-carboxylate. L-Proline + NAD+ <=> (S)-1-Pyrroline-5-carboxylate + NADH + H+ (R01248, EC 1.5.1.2). Catalysed by pyrroline-5-carboxylate reductase: TQ29_03335.
- L-Proline <=> (S)-1-Pyrroline-5-carboxylate. L-Proline + NADP+ <=> (S)-1-Pyrroline-5-carboxylate + NADPH + H+ (R01251, EC 1.5.1.2). Catalysed by pyrroline-5-carboxylate reductase: TQ29_03335.
- ATP + Glycerol <=> ADP + sn-Glycerol 3-phosphate (R00847, EC 2.7.1.30). Catalysed by glycerol kinase: TQ29_09865.
- Links D-Glyceraldehyde and D-Glycerate. D-Glyceraldehyde + NAD+ + H2O <=> D-Glycerate + NADH + H+ (R01752, EC 1.2.1.3). Catalysed by aldehyde dehydrogenase (NAD+): TQ29_05675, TQ29_11680, TQ29_11935, TQ29_14555, TQ29_16845.
- Phosphatidate <=> CDP-diacylglycerol. CTP + Phosphatidate <=> Diphosphate + CDP-diacylglycerol (R01799, EC 2.7.7.41). Catalysed by phosphatidate cytidylyltransferase: TQ29_08545.
- Phosphatidate <=> 1-Acyl-sn-glycerol 3-phosphate. Phosphatidate + CoA <=> 1-Acyl-sn-glycerol 3-phosphate + Acyl-CoA (R02241, EC 2.3.1.51). Catalysed by 1-acyl-sn-glycerol-3-phosphate acyltransferase: TQ29_15175.
- ADP <=> ATP. ATP + NDP <=> ADP + Nucleoside triphosphate (R00331, EC 2.7.4.6). Catalysed by nucleoside-diphosphate kinase: ndk (TQ29_07575).
- L-Glutamate 5-semialdehyde <=> L-Glutamyl 5-phosphate. L-Glutamate 5-semialdehyde + Orthophosphate + NADP+ <=> L-Glutamyl 5-phosphate + NADPH + H+ (R03313, EC 1.2.1.41). Catalysed by glutamate-5-semialdehyde dehydrogenase: proA (TQ29_09490).
- N-Acetyl-L-glutamate 5-semialdehyde <=> N-Acetyl-L-glutamate 5-phosphate. N-Acetyl-L-glutamate 5-semialdehyde + Orthophosphate + NADP+ <=> N-Acetyl-L-glutamate 5-phosphate + NADPH + H+ (R03443, EC 1.2.1.38). Catalysed by N-acetyl-gamma-glutamyl-phosphate reductase: argC (TQ29_10705).
- L-Ornithine <=> Putrescine. L-Ornithine <=> Putrescine + CO2 (R00670, EC 4.1.1.17). Catalysed by ornithine decarboxylase: TQ29_04055, TQ29_05990.
- S-Adenosylmethioninamine + Putrescine <=> Spermidine. S-Adenosylmethioninamine + Putrescine <=> 5'-Methylthioadenosine + Spermidine (R01920, EC 2.5.1.16). Catalysed by spermidine synthase: TQ29_09430.
- sn-Glycerol 3-phosphate <=> Glycerone phosphate. sn-Glycerol 3-phosphate + NAD+ <=> Glycerone phosphate + NADH + H+ (R00842, EC 1.1.1.94). Catalysed by glycerol-3-phosphate dehydrogenase (NAD(P)+): TQ29_00030, TQ29_03625.
- sn-Glycerol 3-phosphate <=> Glycerone phosphate. sn-Glycerol 3-phosphate + NADP+ <=> Glycerone phosphate + NADPH + H+ (R00844, EC 1.1.1.94). Catalysed by glycerol-3-phosphate dehydrogenase (NAD(P)+): TQ29_00030, TQ29_03625.
- sn-Glycerol 3-phosphate <=> Glycerone phosphate. sn-Glycerol 3-phosphate + FAD <=> Glycerone phosphate + FADH2 (R00848, EC 1.1.5.3). Catalysed by glycerol-3-phosphate dehydrogenase: TQ29_04990, TQ29_09855.
- sn-Glycerol 3-phosphate <=> 1-Acyl-sn-glycerol 3-phosphate. Acyl phosphate + sn-Glycerol 3-phosphate <=> 1-Acyl-sn-glycerol 3-phosphate + Orthophosphate (R12241, EC 2.3.1.275). Catalysed by acyl phosphate:glycerol-3-phosphate acyltransferase: TQ29_15365.
- D-Ribulose 5-phosphate <=> D-Xylulose 5-phosphate (R01529, EC 5.1.3.1). Catalysed by ribulose-phosphate 3-epimerase: TQ29_11290.
- 2-Polyprenyl-6-methoxy-1,4-benzoquinone <=> 2-Polyprenyl-3-methyl-6-methoxy-1,4-benzoquinone. 2-Polyprenyl-6-methoxy-1,4-benzoquinone + S-Adenosyl-L-methionine <=> 2-Polyprenyl-3-methyl-6-methoxy-1,4-benzoquinone + S-Adenosyl-L-homocysteine (R08774). Catalysed by demethylmenaquinone methyltransferase / 2-methoxy-6-polyprenyl-1,4-benzoquinol methylase: ubiE.
- D-Fructose 6-phosphate <=> D-Fructose 1,6-bisphosphate. ATP + D-Fructose 6-phosphate <=> ADP + D-Fructose 1,6-bisphosphate (R00756, EC 2.7.1.11). Catalysed by 6-phosphofructokinase 2: TQ29_10050.
- D-Fructose 1,6-bisphosphate <=> Glycerone phosphate + D-Glyceraldehyde 3-phosphate (R01068, EC 4.1.2.13). Catalysed by fructose-bisphosphate aldolase, class II: TQ29_11270; fructose-bisphosphate aldolase, class I: TQ29_08225.
- D-Glyceraldehyde 3-phosphate <=> Glycerone phosphate (R01015, EC 5.3.1.1). Catalysed by triosephosphate isomerase (TIM): TQ29_11050.
- D-Glyceraldehyde 3-phosphate <=> 3-Phospho-D-glyceroyl phosphate. D-Glyceraldehyde 3-phosphate + Orthophosphate + NAD+ <=> 3-Phospho-D-glyceroyl phosphate + NADH + H+ (R01061, EC 1.2.1.12). Catalysed by glyceraldehyde 3-phosphate dehydrogenase (phosphorylating): gapA (TQ29_10765), gapA (TQ29_10775), gapA (TQ29_11260).
- D-Glyceraldehyde 3-phosphate + D-Fructose 6-phosphate <=> D-Erythrose 4-phosphate + D-Xylulose 5-phosphate. D-Fructose 6-phosphate + D-Glyceraldehyde 3-phosphate <=> D-Erythrose 4-phosphate + D-Xylulose 5-phosphate (R01067, EC 2.2.1.1). Catalysed by transketolase: TQ29_10750, TQ29_11255.
- D-Glyceraldehyde 3-phosphate + Sedoheptulose 7-phosphate <=> D-Xylulose 5-phosphate + D-Ribose 5-phosphate. Sedoheptulose 7-phosphate + D-Glyceraldehyde 3-phosphate <=> D-Ribose 5-phosphate + D-Xylulose 5-phosphate (R01641, EC 2.2.1.1). Catalysed by transketolase: TQ29_10750, TQ29_11255.
- D-Ribose 5-phosphate <=> 5-Phospho-alpha-D-ribose 1-diphosphate. ATP + D-Ribose 5-phosphate <=> AMP + 5-Phospho-alpha-D-ribose 1-diphosphate (R01049, EC 2.7.6.1). Catalysed by ribose-phosphate pyrophosphokinase: TQ29_03050.
- D-Ribose 5-phosphate <=> D-Ribulose 5-phosphate (R01056, EC 5.3.1.6). Catalysed by ribose 5-phosphate isomerase A: TQ29_12015.
- D-Glyceraldehyde 3-phosphate + Sedoheptulose 7-phosphate <=> D-Erythrose 4-phosphate + D-Fructose 6-phosphate. Sedoheptulose 7-phosphate + D-Glyceraldehyde 3-phosphate <=> D-Erythrose 4-phosphate + D-Fructose 6-phosphate (R08575, EC 2.2.1.2). Catalysed by transaldolase: TQ29_05190.
- D-Fructose 6-phosphate <=> D-Fructose 1,6-bisphosphate. D-Fructose 1,6-bisphosphate + H2O <=> D-Fructose 6-phosphate + Orthophosphate (R00762, EC 3.1.3.11). Catalysed by fructose-1,6-bisphosphatase I: TQ29_11245; fructose-1,6-bisphosphatase II / sedoheptulose-1,7-bisphosphatase: glpX (TQ29_13510).
- 2-Oxoadipate <=> Glutaryl-CoA. 2-Oxoadipate + CoA + NAD+ <=> Glutaryl-CoA + CO2 + NADH + H+ (R01933, EC 1.2.1.-). Catalysed by dihydrolipoyl dehydrogenase: TQ29_02395, TQ29_10845; 2-oxoglutarate dehydrogenase E2 component (dihydrolipoamide succinyltransferase): TQ29_02405.
- Glutaryl-CoA <=> Crotonoyl-CoA. Glutaryl-CoA + Electron-transferring flavoprotein <=> Crotonoyl-CoA + Reduced electron-transferring flavoprotein + CO2 (R02488, EC 1.3.8.6). Catalysed by glutaryl-CoA dehydrogenase: TQ29_13545.
- Indole <=> L-Tryptophan. L-Serine + Indole <=> L-Tryptophan + H2O (R00674, EC 4.2.1.20). Catalysed by tryptophan synthase alpha chain: trpA; tryptophan synthase beta chain: TQ29_03780.
- S-Adenosyl-L-methionine <=> S-Adenosylmethioninamine. S-Adenosyl-L-methionine + H+ <=> S-Adenosylmethioninamine + CO2 (R00178, EC 4.1.1.50). Catalysed by S-adenosylmethionine decarboxylase: TQ29_09425.
- Urea-1-carboxylate <=> CO2. Urea-1-carboxylate + H2O <=> 2 CO2 + 2 Ammonia (R00005, EC 3.5.1.54). Catalysed by allophanate hydrolase: TQ29_04930.
- Agmatine <=> Putrescine. Agmatine + H2O <=> Putrescine + Urea (R01157, EC 3.5.3.11). Catalysed by agmatinase: TQ29_07495, TQ29_12900.
- Propanoyl-CoA <=> (S)-Methylmalonyl-CoA. ATP + Propanoyl-CoA + HCO3- <=> ADP + Orthophosphate + (S)-Methylmalonyl-CoA (R01859, EC 6.4.1.3). Catalysed by propionyl-CoA carboxylase alpha subunit: TQ29_14240; propionyl-CoA carboxylase beta subunit: TQ29_14265.
- Prephenate <=> 3-(4-Hydroxyphenyl)pyruvate. Prephenate + NAD+ <=> 3-(4-Hydroxyphenyl)pyruvate + CO2 + NADH + H+ (R01728, EC 1.3.1.12). Catalysed by cyclohexadieny/prephenate dehydrogenase: TQ29_02825.
- Isocitrate <=> Oxalosuccinate. Isocitrate + NADP+ <=> Oxalosuccinate + NADPH + H+ (R01899, EC 1.1.1.42). Catalysed by isocitrate dehydrogenase: TQ29_09220.
- Oxalosuccinate <=> 2-Oxoglutarate. Oxalosuccinate <=> 2-Oxoglutarate + CO2 (R00268, EC 1.1.1.42). Catalysed by isocitrate dehydrogenase: TQ29_09220.
- (S)-Malate <=> Fumarate. (S)-Malate <=> Fumarate + H2O (R01082, EC 4.2.1.2). Catalysed by fumarate hydratase, class II: TQ29_12305.
- D-Glucose 1-phosphate <=> alpha-D-Glucose 6-phosphate (R00959, EC 5.4.2.2). Catalysed by phosphoglucomutase: TQ29_12860.
- alpha-D-Glucose 6-phosphate <=> beta-D-Glucose 6-phosphate (R02739, EC 5.3.1.9). Catalysed by glucose-6-phosphate isomerase: TQ29_07805.
- beta-D-Glucose 6-phosphate <=> D-Glucono-1,5-lactone 6-phosphate. beta-D-Glucose 6-phosphate + NADP+ <=> D-Glucono-1,5-lactone 6-phosphate + NADPH + H+ (R02736, EC 1.1.1.363, 1.1.1.49). Catalysed by glucose-6-phosphate 1-dehydrogenase: TQ29_07795.
- D-Glucono-1,5-lactone 6-phosphate <=> 6-Phospho-D-gluconate. D-Glucono-1,5-lactone 6-phosphate + H2O <=> 6-Phospho-D-gluconate (R02035, EC 3.1.1.31). Catalysed by 6-phosphogluconolactonase: TQ29_07800.
- beta-D-Glucose 6-phosphate <=> D-Glucono-1,5-lactone 6-phosphate. beta-D-Glucose 6-phosphate + NAD+ <=> D-Glucono-1,5-lactone 6-phosphate + NADH + H+ (R10907, EC 1.1.1.363). Catalysed by glucose-6-phosphate 1-dehydrogenase: TQ29_07795.
- alpha-D-Glucose 6-phosphate <=> beta-D-Fructose 6-phosphate (R02740, EC 5.3.1.9). Catalysed by glucose-6-phosphate isomerase: TQ29_07805.
- alpha-D-Glucose 6-phosphate <=> D-Fructose 6-phosphate (R13199, EC 5.3.1.9). Catalysed by glucose-6-phosphate isomerase: TQ29_07805.
- D-Glucose 1-phosphate <=> D-Glucose 6-phosphate (R08639, EC 5.4.2.2). Catalysed by phosphoglucomutase: TQ29_12860.
- D-Glucose 6-phosphate <=> D-Glucose. ATP + D-Glucose <=> ADP + D-Glucose 6-phosphate (R00299, EC 2.7.1.2). Catalysed by glucokinase: TQ29_07615.
- D-Glucose 6-phosphate <=> D-Fructose 6-phosphate (R00771, EC 5.3.1.9). Catalysed by glucose-6-phosphate isomerase: TQ29_07805.
- 1D-myo-Inositol 3-phosphate <=> myo-Inositol. 1D-myo-Inositol 3-phosphate + H2O <=> myo-Inositol + Orthophosphate (R01187, EC 3.1.3.25). Catalysed by myo-inositol-1(or 4)-monophosphatase: TQ29_04075, TQ29_17030.
- L-Homoserine <=> O-Succinyl-L-homoserine. Succinyl-CoA + L-Homoserine <=> CoA + O-Succinyl-L-homoserine (R01777, EC 2.3.1.46). Catalysed by homoserine O-succinyltransferase/O-acetyltransferase: TQ29_09375.
- Succinate <=> Succinyl-CoA. ATP + Succinate + CoA <=> ADP + Orthophosphate + Succinyl-CoA (R00405, EC 6.2.1.5). Catalysed by succinyl-CoA synthetase alpha subunit: TQ29_02415; succinyl-CoA synthetase beta subunit: sucC (TQ29_02425).
- Succinate <=> Fumarate. Quinone + Succinate <=> Hydroquinone + Fumarate (R02164, EC 1.3.5.1). Catalysed by succinate dehydrogenase flavoprotein subunit: TQ29_02470; succinate dehydrogenase iron-sulfur subunit: TQ29_02475; succinate dehydrogenase membrane anchor subunit: TQ29_02465.
- L-Threonine <=> Glycine. L-Threonine <=> Glycine + Acetaldehyde (R00751, EC 4.1.2.48). Catalysed by threonine aldolase: TQ29_03060.
- L-Threonine <=> 2-Oxobutanoate. L-Threonine <=> 2-Oxobutanoate + Ammonia (R00996, EC 4.3.1.19). Catalysed by threonine dehydratase: TQ29_03635, eutB.
- Penicillin <=> 6-Aminopenicillanate. Penicillin + H2O <=> Carboxylate + 6-Aminopenicillanate (R02170, EC 3.5.1.11). Catalysed by penicillin G amidase: TQ29_08880, TQ29_19870.
- Fe-coproporphyrin III <=> Coproporphyrin III. Fe-coproporphyrin III + 2 H+ <=> Coproporphyrin III + Fe2+ (R11329, EC 4.99.1.9). Catalysed by protoporphyrin/coproporphyrin ferrochelatase: hemH.
- Aminofructose 6-phosphate <=> Iminoerythrose 4-phosphate. Aminofructose 6-phosphate + D-Ribose 5-phosphate <=> Iminoerythrose 4-phosphate + Sedoheptulose 7-phosphate (R06590, EC 2.2.1.1). Catalysed by transketolase: TQ29_10750, TQ29_11255.
- AMP <=> ADP. ATP + AMP <=> 2 ADP (R00127, EC 2.7.4.3). Catalysed by adenylate kinase: TQ29_02040.
- IMP <=> 1-(5'-Phosphoribosyl)-5-formamido-4-imidazolecarboxamide. IMP + H2O <=> 1-(5'-Phosphoribosyl)-5-formamido-4-imidazolecarboxamide (R01127, EC 3.5.4.10). Catalysed by phosphoribosylaminoimidazolecarboxamide formyltransferase / IMP cyclohydrolase: purH (TQ29_16755).
- IMP <=> Xanthosine 5'-phosphate. IMP + NAD+ + H2O <=> Xanthosine 5'-phosphate + NADH + H+ (R01130, EC 1.1.1.205). Catalysed by IMP dehydrogenase: TQ29_09285.
- Xanthosine 5'-phosphate <=> Xanthine. Xanthosine 5'-phosphate + Diphosphate <=> Xanthine + 5-Phospho-alpha-D-ribose 1-diphosphate (R02142, EC 2.4.2.22, 2.4.2.8). Catalysed by hypoxanthine phosphoribosyltransferase: TQ29_09040; xanthine phosphoribosyltransferase: TQ29_10545.
- Xanthosine 5'-phosphate <=> Xanthosine. Xanthosine 5'-phosphate + H2O <=> Xanthosine + Orthophosphate (R02719, EC 3.1.3.5). Catalysed by 5'/3'-nucleotidase: TQ29_06505; 5'-nucleotidase / UDP-sugar diphosphatase: TQ29_04440.
- Xanthosine <=> Xanthine. Xanthosine + Orthophosphate <=> Xanthine + alpha-D-Ribose 1-phosphate (R02297, EC 2.4.2.1). Catalysed by purine-nucleoside phosphorylase: TQ29_02495.
- L-Asparagine <=> L-Aspartate. L-Asparagine + H2O <=> L-Aspartate + Ammonia (R00485, EC 3.5.1.1). Catalysed by L-asparaginase: TQ29_11715.
- Sulfate <=> Adenylyl sulfate. ATP + Sulfate <=> Diphosphate + Adenylyl sulfate (R00529, EC 2.7.7.4). Catalysed by sulfate adenylyltransferase: TQ29_03150.
- L-Asparagine <=> L-Aspartate. ATP + L-Aspartate + L-Glutamine + H2O <=> AMP + Diphosphate + L-Asparagine + L-Glutamate (R00578, EC 6.3.5.4). Catalysed by asparagine synthase (glutamine-hydrolysing): TQ29_10365.
- N-Acetylornithine <=> L-Ornithine. N-Acetylornithine + H2O <=> Acetate + L-Ornithine (R00669, EC 3.5.1.16). Catalysed by acetylornithine deacetylase: TQ29_06245, TQ29_10165.
- (S)-Lactate <=> Pyruvate. (S)-Lactate + NAD+ <=> Pyruvate + NADH + H+ (R00703, EC 1.1.1.27). Catalysed by L-lactate dehydrogenase: TQ29_05985.
- Ethanol <=> Acetaldehyde. Ethanol + NADP+ <=> Acetaldehyde + NADPH + H+ (R00746, EC 1.1.1.2). Catalysed by alcohol dehydrogenase (NADP+): TQ29_00595.
- Ethanol <=> Acetaldehyde. Ethanol + NAD+ <=> Acetaldehyde + NADH + H+ (R00754, EC 1.1.1.1). Catalysed by S-(hydroxymethyl)glutathione dehydrogenase / alcohol dehydrogenase: TQ29_04545; alcohol dehydrogenase, propanol-preferring: TQ29_18910.
- 5-Phosphoribosylamine <=> 5-Phospho-alpha-D-ribose 1-diphosphate. 5-Phosphoribosylamine + Diphosphate + L-Glutamate <=> L-Glutamine + 5-Phospho-alpha-D-ribose 1-diphosphate + H2O (R01072, EC 2.4.2.14). Catalysed by amidophosphoribosyltransferase: TQ29_06515.
- L-Leucine <=> 4-Methyl-2-oxopentanoate. L-Leucine + 2-Oxoglutarate <=> 4-Methyl-2-oxopentanoate + L-Glutamate (R01090, EC 2.6.1.42). Catalysed by branched-chain amino acid aminotransferase: TQ29_02575, TQ29_17330.
- Butanoyl-CoA <=> Crotonoyl-CoA. Butanoyl-CoA + FAD <=> FADH2 + Crotonoyl-CoA (R01175, EC 1.3.8.7). Catalysed by acyl-CoA dehydrogenase: TQ29_17675, TQ29_18885.
- beta-D-Glucose <=> beta-D-Glucose 6-phosphate. ATP + beta-D-Glucose <=> ADP + beta-D-Glucose 6-phosphate (R01600, EC 2.7.1.2). Catalysed by glucokinase: TQ29_07615.
- Apo-[acyl-carrier protein] <=> Acyl-carrier protein. CoA + Apo-[acyl-carrier protein] <=> Adenosine 3',5'-bisphosphate + Acyl-carrier protein (R01625, EC 2.7.8.7). Catalysed by holo-[acyl-carrier protein] synthase: TQ29_01710.
- alpha-D-Glucose <=> alpha-D-Glucose 6-phosphate. ATP + alpha-D-Glucose <=> ADP + alpha-D-Glucose 6-phosphate (R01786, EC 2.7.1.2). Catalysed by glucokinase: TQ29_07615.
- (S)-3-Hydroxybutanoyl-CoA <=> Acetoacetyl-CoA. (S)-3-Hydroxybutanoyl-CoA + NAD+ <=> Acetoacetyl-CoA + NADH + H+ (R01975, EC 1.1.1.35). Catalysed by 3-hydroxyacyl-CoA dehydrogenase / enoyl-CoA hydratase / 3-hydroxybutyryl-CoA epimerase: TQ29_04365, TQ29_17695.
- (S)-3-Hydroxybutanoyl-CoA <=> Crotonoyl-CoA. (S)-3-Hydroxybutanoyl-CoA <=> Crotonoyl-CoA + H2O (R03026, EC 4.2.1.150, 4.2.1.17). Catalysed by enoyl-CoA hydratase: TQ29_17560; short-chain-enoyl-CoA hydratase: TQ29_00990; 3-hydroxyacyl-CoA dehydrogenase / enoyl-CoA hydratase / 3-hydroxybutyryl-CoA epimerase: TQ29_04365, TQ29_17695.
- (S)-2-Methylbutanoyl-CoA <=> 2-Methylbut-2-enoyl-CoA. (S)-2-Methylbutanoyl-CoA + Acceptor <=> 2-Methylbut-2-enoyl-CoA + Reduced acceptor (R03172, EC 1.3.8.7). Catalysed by acyl-CoA dehydrogenase: TQ29_17675, TQ29_18885.
- (S,S)-Butane-2,3-diol <=> (S)-Acetoin. (S,S)-Butane-2,3-diol + NAD+ <=> (S)-Acetoin + NADH + H+ (R03707, EC 1.1.1.76). Catalysed by meso-butanediol dehydrogenase / (S,S)-butanediol dehydrogenase / diacetyl reductase: TQ29_15645.
- 5-Phosphoribosylamine <=> 5'-Phosphoribosylglycinamide. ATP + 5-Phosphoribosylamine + Glycine <=> ADP + Orthophosphate + 5'-Phosphoribosylglycinamide (R04144, EC 6.3.4.13). Catalysed by phosphoribosylamine---glycine ligase: TQ29_11930.
- 5'-Phosphoribosylglycinamide <=> 5'-Phosphoribosyl-N-formylglycinamide. 10-Formyltetrahydrofolate + 5'-Phosphoribosylglycinamide <=> Tetrahydrofolate + 5'-Phosphoribosyl-N-formylglycinamide (R04325, EC 2.1.2.2). Catalysed by phosphoribosylglycinamide formyltransferase 1: TQ29_12335.
- 5'-Phosphoribosyl-N-formylglycinamide <=> 2-(Formamido)-N1-(5'-phosphoribosyl)acetamidine. ATP + 5'-Phosphoribosyl-N-formylglycinamide + L-Glutamine + H2O <=> ADP + Orthophosphate + 2-(Formamido)-N1-(5'-phosphoribosyl)acetamidine + L-Glutamate (R04463, EC 6.3.5.3). Catalysed by phosphoribosylformylglycinamidine synthase subunit PurS: TQ29_08925; phosphoribosylformylglycinamidine synthase subunit PurQ / glutaminase: TQ29_08920; phosphoribosylformylglycinamidine synthase subunit PurL: TQ29_10725.
- 2-(Formamido)-N1-(5'-phosphoribosyl)acetamidine <=> Aminoimidazole ribotide. ATP + 2-(Formamido)-N1-(5'-phosphoribosyl)acetamidine <=> ADP + Orthophosphate + Aminoimidazole ribotide (R04208, EC 6.3.3.1). Catalysed by phosphoribosylformylglycinamidine cyclo-ligase: TQ29_12340.
- Aminoimidazole ribotide <=> 5-Carboxyamino-1-(5-phospho-D-ribosyl)imidazole. ATP + Aminoimidazole ribotide + HCO3- <=> ADP + Orthophosphate + 5-Carboxyamino-1-(5-phospho-D-ribosyl)imidazole (R07404, EC 6.3.4.18). Catalysed by 5-(carboxyamino)imidazole ribonucleotide synthase: TQ29_03120.
- 5-Carboxyamino-1-(5-phospho-D-ribosyl)imidazole <=> 1-(5-Phospho-D-ribosyl)-5-amino-4-imidazolecarboxylate (R07405, EC 5.4.99.18). Catalysed by 5-(carboxyamino)imidazole ribonucleotide mutase: purE (TQ29_03125).
- 1-(5-Phospho-D-ribosyl)-5-amino-4-imidazolecarboxylate <=> 1-(5'-Phosphoribosyl)-5-amino-4-(N-succinocarboxamide)-imidazole. ATP + 1-(5-Phospho-D-ribosyl)-5-amino-4-imidazolecarboxylate + L-Aspartate <=> ADP + Orthophosphate + 1-(5'-Phosphoribosyl)-5-amino-4-(N-succinocarboxamide)-imidazole (R04591, EC 6.3.2.6). Catalysed by phosphoribosylaminoimidazole-succinocarboxamide synthase: TQ29_08940.
- 1-(5'-Phosphoribosyl)-5-amino-4-(N-succinocarboxamide)-imidazole <=> 1-(5'-Phosphoribosyl)-5-amino-4-imidazolecarboxamide. 1-(5'-Phosphoribosyl)-5-amino-4-(N-succinocarboxamide)-imidazole <=> Fumarate + 1-(5'-Phosphoribosyl)-5-amino-4-imidazolecarboxamide (R04559, EC 4.3.2.2). Catalysed by adenylosuccinate lyase: TQ29_07975.
- 1-(5'-Phosphoribosyl)-5-amino-4-imidazolecarboxamide <=> 1-(5'-Phosphoribosyl)-5-formamido-4-imidazolecarboxamide. 10-Formyltetrahydrofolate + 1-(5'-Phosphoribosyl)-5-amino-4-imidazolecarboxamide <=> Tetrahydrofolate + 1-(5'-Phosphoribosyl)-5-formamido-4-imidazolecarboxamide (R04560, EC 2.1.2.3). Catalysed by phosphoribosylaminoimidazolecarboxamide formyltransferase / IMP cyclohydrolase: purH.
- (2S,3S)-3-Hydroxy-2-methylbutanoyl-CoA <=> 2-Methylacetoacetyl-CoA. (2S,3S)-3-Hydroxy-2-methylbutanoyl-CoA + NAD+ <=> 2-Methylacetoacetyl-CoA + NADH + H+ (R04203, EC 1.1.1.35). Catalysed by 3-hydroxyacyl-CoA dehydrogenase / enoyl-CoA hydratase / 3-hydroxybutyryl-CoA epimerase: TQ29_04365, TQ29_17695.
- (2S,3S)-3-Hydroxy-2-methylbutanoyl-CoA <=> 2-Methylbut-2-enoyl-CoA. (2S,3S)-3-Hydroxy-2-methylbutanoyl-CoA <=> 2-Methylbut-2-enoyl-CoA + H2O (R04204, EC 4.2.1.17). Catalysed by enoyl-CoA hydratase: TQ29_17560; 3-hydroxyacyl-CoA dehydrogenase / enoyl-CoA hydratase / 3-hydroxybutyryl-CoA epimerase: TQ29_04365, TQ29_17695.
- 2-Octaprenyl-6-methoxy-1,4-benzoquinone <=> 2-Octaprenyl-3-methyl-6-methoxy-1,4-benzoquinone. 2-Octaprenyl-6-methoxy-1,4-benzoquinone + S-Adenosyl-L-methionine <=> 2-Octaprenyl-3-methyl-6-methoxy-1,4-benzoquinone + S-Adenosyl-L-homocysteine (R04990). Catalysed by demethylmenaquinone methyltransferase / 2-methoxy-6-polyprenyl-1,4-benzoquinol methylase: ubiE.
- 2-Octaprenyl-3-methyl-5-hydroxy-6-methoxy-1,4-benzoquinone <=> Ubiquinone-8. 2-Octaprenyl-3-methyl-5-hydroxy-6-methoxy-1,4-benzoquinone + S-Adenosyl-L-methionine <=> Ubiquinone-8 + S-Adenosyl-L-homocysteine (R05614, EC 2.1.1.64). Catalysed by 2-polyprenyl-6-hydroxyphenyl methylase / 3-demethylubiquinone-9 3-methyltransferase: TQ29_00370.
- Ethanol <=> Acetaldehyde. Ethanol + Ubiquinone <=> Acetaldehyde + Ubiquinol (R09479, EC 1.1.5.5). Catalysed by alcohol dehydrogenase (quinone), cytochrome c subunit: TQ29_15605.
- dTDP-6-deoxy-beta-L-talose <=> dTDP-L-rhamnose (R10279, EC 5.1.3.25). Catalysed by dTDP-L-rhamnose 4-epimerase: TQ29_02255.
- meso-2,3-Butanediol <=> (R)-Acetoin. meso-2,3-Butanediol + NAD+ <=> (R)-Acetoin + NADH + H+ (R10505, EC 1.1.1.-). Catalysed by meso-butanediol dehydrogenase / (S,S)-butanediol dehydrogenase / diacetyl reductase: TQ29_15645.
- UDP-glucose <=> D-Glucose 1-phosphate. UTP + D-Glucose 1-phosphate <=> Diphosphate + UDP-glucose (R00289, EC 2.7.7.9). Catalysed by UTP--glucose-1-phosphate uridylyltransferase: TQ29_00470.
- D-Fructose <=> D-Fructose 6-phosphate. ATP + D-Fructose <=> ADP + D-Fructose 6-phosphate (R00760, EC 2.7.1.4). Catalysed by fructokinase: TQ29_04605.
- Sucrose <=> D-Fructose. Sucrose + H2O <=> D-Fructose + D-Glucose (R00801, EC 3.2.1.20). Catalysed by alpha-glucosidase: TQ29_19365.
- alpha,alpha'-Trehalose 6-phosphate <=> alpha,alpha-Trehalose. alpha,alpha'-Trehalose 6-phosphate + H2O <=> alpha,alpha-Trehalose + Orthophosphate (R02778, EC 3.1.3.12). Catalysed by trehalose 6-phosphate phosphatase: TQ29_15730.
- Links UDP-glucose and UDP-6-sulfoquinovose. UDP-glucose + Sulfite <=> UDP-6-sulfoquinovose + H2O (R05775, EC 3.13.1.1). Catalysed by UDP-sulfoquinovose synthase: TQ29_08390.
- Prephytoene diphosphate <=> all-trans-Phytoene + Diphosphate (R07270, EC 2.5.1.32). Catalysed by 15-cis-phytoene synthase: TQ29_07760.
- Enzyme N6-(dihydrolipoyl)lysine + NAD+ <=> Enzyme N6-(lipoyl)lysine + NADH + H+ (R07618, EC 1.8.1.4). Catalysed by dihydrolipoyl dehydrogenase: TQ29_02395, TQ29_10845.

## Other genes on the map
- TQ29_11835: pyruvate phosphate dikinase [K01006; EC 2.7.9.1]
- TQ29_07690: phosphate acyltransferase [K03621; EC 2.3.1.274]
- TQ29_10360: nitrilase [K12251; EC 3.5.1.53]

## Modules complete in this genome
- Valine/isoleucine biosynthesis, pyruvate => valine / 2-oxobutanoate => isoleucine (M00019)
- Cysteine biosynthesis, serine => cysteine (M00021)
- Shikimate pathway, phosphoenolpyruvate + erythrose-4P => chorismate (M00022)
- Tryptophan biosynthesis, chorismate => tryptophan (M00023)
- Leucine biosynthesis, 2-oxoisovalerate => 2-oxoisocaproate (M00432)
- dTDP-L-Rha biosynthesis, Glc-1P => dTDP-L-Rha (M00793)
